GEM-iWP2 (zhanglab/GEM-iWP2): "Arginine and Proline Metabolism"
Organism: an organism or community that the file does not name
35 reactions and 35 genes.

reaction | equation | compartment | EC | gene rule | PMID
ACODA: acetylornithine deacetylase | N2-Acetyl-L-ornithine + H2O -> Acetate + L-Ornithine | cytosol | 3.5.1.16 | sps_RS26690 | -
OCBT: ornithine carbamoyltransferase | Carbamoyl phosphate + L-Ornithine <-> L-Citrulline + H+ + Phosphate | cytosol | 2.1.3.3 | sps_RS26675 | -
ARGSS: argininosuccinate synthase | L-Aspartate + ATP + L-Citrulline -> AMP + N(omega)-(L-Arginino)succinate + H+ + Diphosphate | cytosol | 6.3.4.5 | sps_RS26670 | -
ARGSL: argininosuccinate lyase | N(omega)-(L-Arginino)succinate <-> L-Arginine + Fumarate | cytosol | 4.3.2.1 | sps_RS26665 | -
ARGDC: arginine decarboxylase | L-Arginine + H+ -> Agmatine + CO2 | cytosol | 4.1.1.19 | sps_RS06625 | -
AGMAHYD: Agmatine ureohydrolase | Agmatine + H2O -> Putrescine + Urea | cytosol | 3.5.3.11 | sps_RS06615 | -
GGLUPTS: gammaglutamyl putrescine synthetase | ATP + L-Glutamate + Putrescine -> ADP + gammaglutamyl putrescine + H+ + Phosphate | cytosol | 6.3.1.2 | sps_RS12580 | -
GGLUPTO: gammaglutamyl putrescine oxidase | gammaglutamyl putrescine + H2O + O2 -> gammaglutamyl-gamma-aminobutyraldehyde + Hydrogen peroxide + Ammonium | cytosol | 1.4.3.- | sps_RS12555 | -
GGLUGABDH: gammaglutamyl-gamma-aminobutyraldehyde dehydrogenase | gammaglutamyl-gamma-aminobutyraldehyde + H2O + NADP+ -> gammaglutamyl-gamma-aminobutyrate + 2 H+ + NADPH | cytosol | 1.2.1.79 | sps_RS13905 | -
GGLUGABH: gammaglutamyl-gamma-aminobutyrate hydrolase | gammaglutamyl-gamma-aminobutyrate + H2O -> 4-Aminobutanoate + L-Glutamate | cytosol | 3.5.1.94 | sps_RS12585 | -
ABTA: 4-aminobutyrate transaminase | 4-Aminobutanoate + 2-Oxoglutarate -> L-Glutamate + Succinic semialdehyde | cytosol | 2.6.1.19 | sps_RS13900 | -
ACGS: N-acetylglutamate synthase | Acetyl-CoA + L-Glutamate -> N-Acetyl-L-glutamate + CoA + H+ | cytosol | 2.3.1.1 | sps_RS16260 | -
ACGK: acetylglutamate kinase | N-Acetyl-L-glutamate + ATP -> N-Acetyl-L-glutamyl 5-phosphate + ADP | cytosol | 2.7.2.8 | sps_RS26680 | -
AGPR: N-acetyl-g-glutamyl-phosphate reductase | N-Acetyl-L-glutamate 5-semialdehyde + NADP+ + Phosphate <-> N-Acetyl-L-glutamyl 5-phosphate + H+ + NADPH | cytosol | 1.2.1.38 | sps_RS26685 | -
ACOTA: acetylornithine transaminase | N2-Acetyl-L-ornithine + 2-Oxoglutarate <-> N-Acetyl-L-glutamate 5-semialdehyde + L-Glutamate | cytosol | 2.6.1.11 | sps_RS24950 | -
GLU5K: glutamate 5-kinase | ATP + L-Glutamate -> ADP + L-Glutamate 5-phosphate | cytosol | 2.7.2.11 | sps_RS21115 | -
G5SD: glutamate-5-semialdehyde dehydrogenase | L-Glutamate 5-phosphate + H+ + NADPH -> L-Glutamate 5-semialdehyde + NADP+ + Phosphate | cytosol | 1.2.1.41 | sps_RS21110 | -
SSALx: succinate-semialdehyde dehydrogenase (NAD) | H2O + NAD+ + Succinic semialdehyde -> 2 H+ + NADH + Succinate | cytosol | 1.2.1.24 | sps_RS12605 | -
SPMS: spermidine synthase | S-Adenosylmethioninamine + Putrescine -> 5-Methylthioadenosine + H+ + Spermidine | cytosol | 2.5.1.16 | sps_RS24680 | -
MTAN: methylthioadenosine nucleosidase | 5-Methylthioadenosine + H2O -> 5-Methylthio-D-ribose + Adenine | cytosol | 3.2.2.9 | sps_RS12090 | -
SPRS: spermine synthase | S-Adenosylmethioninamine + Spermidine -> 5-Methylthioadenosine + H+ + Spermine | cytosol | 2.5.1.16 | sps_RS24680 | -
ARGTRS: Arginyl-tRNA synthetase | L-Arginine + ATP + tRNA(Arg) -> AMP + L-Arginyl-tRNA(Arg) + Diphosphate | cytosol | 6.1.1.19 | sps_RS26400 | -
AST: Arginine succinyltransferase | L-Arginine + Succinyl-CoA -> CoA + H+ + N2-Succinyl-L-arginine | cytosol | 2.3.1.109 | sps_RS24945 | -
SADH: Succinylarginine dihydrolase | 2 H+ + 2 H2O + N2-Succinyl-L-arginine -> CO2 + 2 Ammonium + N2-Succinyl-L-ornithine | cytosol | 3.5.3.23 | sps_RS08145 | -
SOTA: Succinylornithine transaminase | 2-Oxoglutarate + N2-Succinyl-L-ornithine -> L-Glutamate + N2-Succinyl-L-glutamate 5-semialdehyde | cytosol | 2.6.1.17 | sps_RS24950 | -
SGSAD: Succinylglutamic semialdehyde dehydrogenase | H2O + NAD+ + N2-Succinyl-L-glutamate 5-semialdehyde -> 2 H+ + NADH + N2-Succinyl-L-glutamate | cytosol | 1.2.1.71 | sps_RS24940 | -
SGDS: Succinylglutamate desuccinylase | H2O + N2-Succinyl-L-glutamate -> L-Glutamate + Succinate | cytosol | 3.5.1.96 | sps_RS03855 | -
ORNCD: ornithine cyclodeaminase | L-Ornithine <-> Ammonium + L-Proline | cytosol | 4.3.1.12 | sps_RS05420 or sps_RS23625 or sps_RS21700 | -
AMPTASEPG: Aminopeptidase (pro-gly) | H2O + Proly-glycine <-> Glycine + L-Proline | cytosol | - | sps_RS02885 | -
PRO1q: proline oxidase | L-Proline + Ubiquinone-8 -> 1-Pyrroline-5-carboxylate + H+ + Ubiquinol-8 | cytosol | 1.5.5.2 | sps_RS24730 | -
P5CD: 1-pyrroline-5-carboxylate dehydrogenase | 1-Pyrroline-5-carboxylate + 2 H2O + NAD+ -> L-Glutamate + H+ + NADH | cytosol | 1.5.5.2 | sps_RS24730 | -
P5CR: pyrroline-5-carboxylate reductase | 1-Pyrroline-5-carboxylate + 2 H+ + NADPH -> NADP+ + L-Proline | cytosol | 1.5.1.2 | sps_RS11505 | -
PROTRS: Prolyl-tRNA synthetase | ATP + L-Proline + tRNA(Pro) -> AMP + Diphosphate + L-Prolyl-tRNA(Pro) | cytosol | 6.1.1.15 | sps_RS10345 | -
ADMDC: Adenosylmethionine decarboxylase | S-Adenosyl-L-methionine + H+ <-> S-Adenosylmethioninamine + CO2 | cytosol | 4.1.1.50 | sps_RS06620 | -
CBPS: carbamoyl-phosphate synthase (glutamine-hydrolysing) | 2 ATP + L-Glutamine + H2O + Bicarbonate -> 2 ADP + Carbamoyl phosphate + L-Glutamate + 2 H+ + Phosphate | cytosol | 6.3.5.5 | sps_RS21030 and sps_RS21035 | -

Genes: sps_RS13900, sps_RS26680, sps_RS16260, sps_RS26690, sps_RS24950, sps_RS06620, sps_RS06615, sps_RS26685, sps_RS02885, sps_RS06625, sps_RS26665, sps_RS26670, sps_RS26400, sps_RS24945, sps_RS21030, sps_RS21035, sps_RS21110, sps_RS13905, sps_RS12585, sps_RS12555, sps_RS12580, sps_RS21115, sps_RS12090, sps_RS26675, sps_RS05420, sps_RS23625, sps_RS21700, sps_RS24730, sps_RS11505, sps_RS10345, sps_RS08145, sps_RS03855, sps_RS24940, sps_RS24680, sps_RS12605